blankName (saracardoso/Metabolic_Models): Fatty acid desaturation (even-chain)
Organism: Homo sapiens
12 reactions and 6 genes.

reaction | equation | compartment | EC | gene rule | PMID
MAR02281 | H+ + myristoyl-CoA + NADPH + O2 -> (9E)-tetradecenoyl-CoA + 2 H2O + NADP+ | cytosol | 1.14.19.1 | SCD or SCD5 | -
MAR02282 | H+ + myristoyl-CoA + NADPH + O2 -> (7Z)-tetradecenoyl-CoA + 2 H2O + NADP+ | cytosol | 1.14.19.1 | SCD or SCD5 | -
MAR02284 | H+ + myristoyl-CoA + NADPH + O2 -> 5-tetradecenoyl-CoA + 2 H2O + NADP+ | cytosol | 1.14.19.1 | SCD or SCD5 | -
MAR02286 | H+ + NADPH + O2 + palmitoyl-CoA -> 2 H2O + NADP+ + palmitoleoyl-CoA | cytosol | 1.14.19.1 | SCD or SCD5 | -
MAR02287 | H+ + NADPH + O2 + palmitoyl-CoA -> 7-hexadecenoyl-CoA + 2 H2O + NADP+ | cytosol | 1.14.19.1 | SCD or SCD5 | -
MAR02292 | H+ + NADPH + O2 + stearoyl-CoA -> (13Z)-octadecenoyl-CoA + 2 H2O + NADP+ | cytosol | 1.14.19.1 | SCD or SCD5 | -
MAR02293 | H+ + NADPH + O2 + stearoyl-CoA -> cis-vaccenoyl-CoA + 2 H2O + NADP+ | cytosol | 1.14.19.1 | SCD or SCD5 | -
MAR02294 | H+ + NADPH + O2 + stearoyl-CoA -> 2 H2O + NADP+ + oleoyl-CoA | cytosol | 1.14.19.1 | SCD or SCD5 or FADS6 | -
MAR02359 | H+ + NADPH + O2 + oleoyl-CoA -> (6Z,9Z)-octadecadienoyl-CoA + 2 H2O + NADP+ | cytosol | 1.14.19.- | FADS2 or FADS1 or FADS3 | - Closed in the default model.
MAR02295 | H+ + NADPH + O2 + stearoyl-CoA -> (9E)-octadecenoyl-CoA + 2 H2O + NADP+ | cytosol | 1.14.19.1 | SCD or SCD5 | -
MAR02296 | H+ + NADPH + O2 + stearoyl-CoA -> (7Z)-octadecenoyl-CoA + 2 H2O + NADP+ | cytosol | 1.14.19.1 | SCD or SCD5 | -
MAR02365 | (8Z,11Z)-eicosadienoyl-CoA + H+ + NADPH + O2 -> (5Z,8Z,11Z)-eicosatrienoyl-CoA + 2 H2O + NADP+ | cytosol | 1.14.19.- | FADS2 or FADS1 or FADS3 | - Closed in the default model.